Generated by homology with MetaCyc database (JunGeng/Microbiota-D3): UDP-N-acetyl-D-galactosamine biosynthesis II
Organism: Segatella copri DSM 18205
3 reactions and 4 genes.

1. glucosamine 6-phosphate isomerase;glucosamine-6-phosphate deaminase, EC 3.5.99.6
   alpha-D-glucosamine 6-phosphate + H2O ⇌ ammonium + beta-D-fructofuranose 6-phosphate  (system)
   Genes: nagB or LK433_RS04985

2. phosphohexose isomerase;phosphoglucose isomerase;glucose-6-phosphate isomerase;Glucose-6-phosphate isomerase;glucose 6-phosphate isomerase, EC 5.3.1.9
   D-glucose-6-phosphate ⇌ beta-D-fructofuranose 6-phosphate  (system)
   Genes: LK433_RS06310

3. UDP-N-acetylglucosamine C4-epimerase;UDP-N-acetylgalactosamine 4-epimerase;UDP-N-acetylglucosamine 4-epimerase;UDP-N-acetylglucosamine 4'-epimerase;UDP-N-acetyl-glucosamine 4-epimerase, EC 5.1.3.7
   UDP-N-acetyl-alpha-D-glucosamine ⇌ UDP-N-acetyl-alpha-D-galactosamine  (system)
   Genes: galE

Genes: nagB, LK433_RS04985, galE, LK433_RS06310